One subsystem of Lactobacillus reuteri strain 114g (Tjmoutinho/Lactobacillus), a genome-scale metabolic model of Limosilactobacillus reuteri: 4 reactions and 5 genes.
The model file names no subsystems; reactions are grouped by the subsystem or pathway that their identifiers have in BiGG, VMH, KEGG or MetaCyc, so a group may be only a fragment of its pathway.

- H2O + Cys-Gly <-> Glycine + L-Cysteine in the cytosol. L-cysteinylglycine dipeptidase (EC 3.4.11.1, 3.4.11.2, 3.4.11.23), encoded by 1598_._326_._peg_._303 or 1598_._326_._peg_._2045.
- ATP + L-Glutamate + L-Cysteine -> ADP + Phosphate + H+ + gamma-Glutamylcysteine in the cytosol. L-Glutamate:L-cysteine gamma-ligase (ADP-forming) (EC 6.3.2.2), encoded by 1598_._326_._peg_._313 or 1598_._326_._peg_._391.
- L-Glutamate + Cys-Gly -> H2O + GSH in the cytosol. glutathione gamma-glutamylaminopeptidase (EC 2.3.2.2, 3.4.19.13), no gene assigned.
- 2 GSH + H2S2O3 <-> H+ + Sulfite + Oxidized glutathione + H2S in the cytosol. Thiosulfate:thiol sulfurtransferase (EC 2.8.1.3), encoded by 1598_._326_._peg_._618.

Subsystem: Glutathione metabolism